Methionine and cysteine metabolism in Enterococcus faecalis T12
Subsystem of AGORA2 Enterococcus faecalis T12, a genome-scale metabolic model of Enterococcus faecalis T12, version 2.01. It holds 12 reactions and 17 genes.

reaction | equation | compartment | EC | gene rule | PMID
S-adenosylhomocysteine nucleosidase reversible | S-Adenosyl-L-homocysteine + H2O <=> Adenine + S-Ribosyl-L-homocysteine | cytosol | 3.2.2.9 | WME_RS15385 and WME_RS15385 | -
S-ribosylhomocysteine cleavage enzyme | S-Ribosyl-L-homocysteine => 4,5-dihydroxy-2,3-pentanedione + L-homocysteine | cytosol | 4.4.1.21 | WME_RS09320 | -
Cystathionine Beta-Synthase | L-homocysteine + L-serine => L-cystathionine + H2O | cytosol | 4.2.1.22 | 1169287.3.1445_5.peg or 1169287.3.297_8.peg | -
Cystathionine G-Lyase | L-cystathionine + H2O => 2-Oxobutanoate + L-cysteine + Ammonium | cytosol | 4.4.1.1 | WME_RS05200 | -
Cysteine Desulfhydrase | L-cysteine + H2O => Hydrogen sulfide + Ammonium + Pyruvate | cytosol | 4.4.1.1 | WME_RS05200 or (WME_RS17995 or WME_RS16070) | -
cysteine synthase | O-Acetyl-L-serine + Hydrogen sulfide => Acetate + L-cysteine + H+ | cytosol | 2.5.1.47 | 1169287.3.1445_5.peg or 1169287.3.297_8.peg | -
cysteine synthase (Thiosulfate) | O-Acetyl-L-serine + Reduced thioredoxin + thiosulfate(2-) <=> Acetate + L-cysteine + H+ + Sulfite + Oxidized thioredoxin | cytosol | 2.5.1.47 | WME_RS11025 | -
L-methionine-S-oxide reductase, reversible | L-Methionine Sulfoxide + Reduced thioredoxin <=> H2O + L-methionine + Oxidized thioredoxin | cytosol | 1.8.4.13, 1.8.4.14 | WME_RS11470 | -
Methionine Adenosyltransferase | ATP + H2O + L-methionine => S-Adenosyl-L-methionine + phosphate + Diphosphate | cytosol | 2.5.1.6 | WME_RS07315 | -
cystathionine b-lyase | L-cystathionine + H2O => L-homocysteine + Ammonium + Pyruvate | cytosol | 4.4.1.8 | 1169287.3.2821_18.peg | -
Serine acetyltransferase (EC 2.3.1.30) | Acetyl-CoA + L-serine => O-Acetyl-L-serine + CoA | cytosol | 2.3.1.30 | 1169287.3.1061_3.peg or 1169287.3.118_1.peg | -
L-Serine Ammonia-Lyase Ec:4.3.1.17 | L-serine => Ammonium + Pyruvate | cytosol | 4.3.1.17 | (WME_RS15505 or WME_RS04440) and (WME_RS04435 or WME_RS15500) | -

Genes: WME_RS15385, WME_RS05200, WME_RS17995, WME_RS16070, 1169287.3.1445_5.peg, 1169287.3.297_8.peg, WME_RS11025, 1169287.3.2821_18.peg, WME_RS07315, WME_RS11470, WME_RS09320, 1169287.3.1061_3.peg, 1169287.3.118_1.peg, WME_RS15505, WME_RS04440, WME_RS04435, WME_RS15500